Organism: Rattus norvegicus
Category: Metabolic
Propagated by homology from PW023301

Metabolites
Coenzyme A; DG(18:1(9Z)/22:2(13Z,16Z)/0:0); Dihydroxyacetone phosphate; Docosadienoyl-CoA; Eicosatetraenoyl-CoA; Glycerol 3-phosphate; Hydrogen Ion; LysoPA(18:1(9Z)/0:0); NAD; NADH; Oleoyl-CoA; PA(18:1(9Z)/22:2(13Z,16Z)); Phosphate; TG(18:1(9Z)/22:2(13Z,16Z)/20:4(8Z,11Z,14Z,17Z)); Water

Description
A triglyceride (TG, triacylglycerol, TAG, or triacylglyceride) is an ester derived from glycerol and three fatty acids. Triglycerides are the main constituents of body fat in humans and other animals, as well as vegetable fat. They are also present in the blood to enable the bidirectional transference of adipose fat and blood glucose from the liver, and are a major component of human skin oils. (Wikipedia) De novo biosynthesis of triglycerides is also known as the phosphatidic acid pathway, and it is mainly associated with the liver and adipose tissue. All membrane-localized enzymes are coloured dark green in the image. First, dihydroxyacetone phosphate (or glycerone phosphate) from glycolysis is used by the cytosolic enzyme glycerol-3-phosphate dehydrogenase [NAD(+)] to synthesize sn-glycerol 3-phosphate. Second, the mitochondrial outer membrane enzyme glycerol-3-phosphate acyltransferase esterifies an acyl-group to the sn-1 position of sn-glycerol 3-phosphate to form 1-acyl-sn-glycerol 3-phosphate (lysophosphatidic acid or LPA). The next three steps are localized to the endoplasmic reticulum membrane. The enzyme 1-acyl-sn-glycerol-3-phosphate acyltransferase converts LPA into phosphatidic acid (1,2-diacyl-sn-glycerol 3-phosphate) by esterifying an acyl-group to the sn-2 position of the glycerol backbone. Next, magnesium-dependent phosphatidate phosphatase catalyzes the conversion of phosphatidic acid into diacylglycerol. Last, the enzyme diacylglycerol O-acyltransferase synthesizes triacylglycerol from diacylglycerol and a fatty acyl-CoA.

Pathway: De Novo Triacylglycerol Biosynthesis TG(18:1(9Z)/22:2(13Z,16Z)/20:4(8Z,11Z,14Z,17Z)) (PW173135)